One subsystem of EMBL GEMs Rikenella microfusus DSM 15922, a genome-scale metabolic model of Rikenella microfusus DSM 15922: 3 reactions and 2 genes.
The model file names no subsystems; reactions are grouped by the subsystem or pathway that their identifiers have in BiGG, VMH, KEGG or MetaCyc, so a group may be only a fragment of its pathway.

1. FMN reductase  NADPH dependent
   FMN + H+ + NADPH → NADP+ + Flavin mononucleotide reduced  (cytosol)
   Genes: RIKMI_RS0103495

2. Menaquinol oxidase  71 protons
   2 H+ [cytosol] + 0.5 O2 [cytosol] + Menaquinol 7 [cytosol] → H2O [cytosol] + 2 H+ [extracellular space] + Menaquinone 7 [cytosol]

3. NADH dehydrogenase  Menaquinone 7  no proton
   H+ + NADH + Menaquinone 7 → NAD+ + Menaquinol 7  (cytosol)
   Genes: RIKMI_RS0107825

Subsystem: Membrane bioenergetics